EintestinalisATCC50506 (maureencarey/paradigm): Nucleotides
Organism: an organism or community that the file does not name
4 reactions and 3 genes.
The model file names no subsystems; reactions are grouped by the subsystem or pathway that their identifiers have in BiGG, VMH, KEGG or MetaCyc, so a group may be only a fragment of its pathway.

reaction | equation | compartment | EC | gene rule | PMID
Sulfate adenylyltransferase | ATP + H+ + Sulfate -> Adenosine 5'-phosphosulfate + Diphosphate | cytosol | 2.7.7.4 | Eint_090060-t26_1-p1 | -
Nucleoside-diphosphate kinase (ATP dIDP) | ATP + DIDP; 2'-deoxyinosine-5'-diphosphate(3-) -> ADP + DITP(4-) | cytosol | 2.7.4.6 | Eint_061500-t26_1-p1 | -
IDP-apyrase | H2O + IDP -> H+ + IMP + Phosphate | cytosol | 3.6.1.64, 3.6.1.5, 3.6.1.6 | Eint_071220-t26_1-p1 | -
Dinucleosidetriphosphatase | P1,P3-Bis(5'-adenosyl) triphosphate + H2O -> ADP + AMP + 2 H+ | cytosol | 3.6.1.29 | - | -